Pathway: Selenocompound metabolism - Porphyrobacter sp. HT-58-2
KEGG pathway phz00450
Organism: Porphyrobacter sp. HT-58-2 (Prokaryotes > Bacteria > Alphaproteobacteria > Porphyrobacter)
Derived from the reference map by orthology, which does not show that the pathway is active here.
Class: Metabolism > Metabolism of other amino acids

## Reactions
- L-Selenocysteine => L-Alanine + Hydrogen selenide. L-Selenocysteine + Reduced acceptor <=> Hydrogen selenide + L-Alanine + Acceptor (R03599, EC 4.4.1.16). Catalysed by cysteine desulfurase / selenocysteine lyase: CHX26_03075.
- Selenate => Adenylyl selenate. ATP + Selenate <=> Diphosphate + Adenylyl selenate (R04929, EC 2.7.7.4). Catalysed by bifunctional enzyme CysN/CysC: CHX26_00990; sulfate adenylyltransferase subunit 2: CHX26_00985.
- L-Selenocystathionine => Selenohomocysteine. L-Selenocystathionine + H2O <=> Selenohomocysteine + Ammonia + Pyruvate (R04941, EC 4.4.1.13). Catalysed by cysteine-S-conjugate beta-lyase: metC (CHX26_07170).
- Selenohomocysteine => L-Selenomethionine. Selenohomocysteine + 5-Methyltetrahydropteroyltri-L-glutamate <=> L-Selenomethionine + Tetrahydropteroyltri-L-glutamate (R09365, EC 2.1.1.13, 2.1.1.14). Catalysed by 5-methyltetrahydrofolate--homocysteine methyltransferase: CHX26_05115, metH (CHX26_05120); 5-methyltetrahydropteroyltriglutamate--homocysteine methyltransferase: CHX26_05210.
- L-Selenomethionine => Methaneselenol. L-Selenomethionine + H2O <=> Methaneselenol + Ammonia + 2-Oxobutanoate (R04770, EC 4.4.1.11). Catalysed by methionine-gamma-lyase: CHX26_05855.
- L-Selenomethionine => Selenomethionyl-tRNA(Met). ATP + L-Selenomethionine + tRNA(Met) <=> AMP + Diphosphate + Selenomethionyl-tRNA(Met) (R04773, EC 6.1.1.10). Catalysed by methionyl-tRNA synthetase: CHX26_11075.
- Selenite => Hydrogen selenide. Hydrogen selenide + 3 NADP+ + 3 H2O <=> Selenite + 3 NADPH + 5 H+ (R03596, EC 1.8.1.9). Catalysed by thioredoxin reductase (NADPH): trxB (CHX26_12880).
- Methylselenic acid => Methaneselenol. 2 NADPH + 2 H+ + Methylselenic acid <=> 2 NADP+ + 2 H2O + Methaneselenol (R09372, EC 1.8.1.9). Catalysed by thioredoxin reductase (NADPH): trxB.
